# Nicotinate and nicotinamide metabolism - Bacillus cereus Q1
KEGG pathway bcq00760
Organism: Bacillus cereus Q1 (Prokaryotes > Bacteria > Bacilli > Bacillus)
The steps and any description are KEGG's general ones. This genome's genes are matched to them by orthology.
Class: Metabolism > Metabolism of cofactors and vitamins

NAD biosynthesis, aspartate => quinolinate => NAD (module M00115, complete in this genome):
1) L-Aspartate => Iminoaspartate. L-Aspartate + Oxygen <=> Iminoaspartate + Hydrogen peroxide (R00481, EC 1.4.3.16). Catalysed by L-aspartate oxidase: nadB (BCQ_4218).
2) Iminoaspartate => Quinolinate. Quinolinate + 2 H2O + Orthophosphate <=> Iminoaspartate + Glycerone phosphate (R04292, EC 2.5.1.72). Catalysed by quinolinate synthase: nadA (BCQ_4216).
3) Quinolinate => Nicotinate D-ribonucleotide. Nicotinate D-ribonucleotide + Diphosphate + CO2 <=> Quinolinate + 5-Phospho-alpha-D-ribose 1-diphosphate (R03348, EC 2.4.2.19). Catalysed by nicotinate-nucleotide pyrophosphorylase (carboxylating): nadC (BCQ_4217).
4) Nicotinate D-ribonucleotide <=> Deamino-NAD+. ATP + Nicotinate D-ribonucleotide <=> Diphosphate + Deamino-NAD+ (R03005, EC 2.7.7.18). Catalysed by nicotinate-nucleotide adenylyltransferase: nadD (BCQ_4118).
5) Deamino-NAD+ => NAD+. ATP + Deamino-NAD+ + Ammonia <=> AMP + Diphosphate + NAD+ (R00189, EC 6.3.1.5). Catalysed by NAD+ synthase: nadE (BCQ_1979).

Further reactions:
* Succinate semialdehyde => Succinate. Succinate semialdehyde + NAD+ + H2O <=> Succinate + NADH + H+ (R00713, EC 1.2.1.16). Catalysed by succinate-semialdehyde dehydrogenase / glutarate-semialdehyde dehydrogenase: gadD (BCQ_0378).
* Succinate semialdehyde => Succinate. Succinate semialdehyde + NADP+ + H2O <=> Succinate + NADPH + H+ (R00714, EC 1.2.1.16, 1.2.1.79). Catalysed by succinate-semialdehyde dehydrogenase / glutarate-semialdehyde dehydrogenase: gadD.
* Nicotinate D-ribonucleotide <=> Nicotinate. Nicotinate D-ribonucleotide + Diphosphate + ADP + Orthophosphate <=> Nicotinate + 5-Phospho-alpha-D-ribose 1-diphosphate + ATP + H2O + H+ (R01724, EC 6.3.4.21). Catalysed by nicotinate phosphoribosyltransferase: pncB (BCQ_0662), pncB (BCQ_4502).
* Nicotinate D-ribonucleotide => Nicotinate D-ribonucleoside. Nicotinate D-ribonucleotide + H2O <=> Nicotinate D-ribonucleoside + Orthophosphate (R03346, EC 3.1.3.5). Catalysed by 5'-nucleotidase: BCQ_3891; 5'-nucleotidase / UDP-sugar diphosphatase: BCQ_2964.
* Nicotinate D-ribonucleoside <=> Nicotinate. Nicotinate D-ribonucleoside + Orthophosphate <=> Nicotinate + alpha-D-Ribose 1-phosphate + H+ (R02295, EC 2.4.2.1). Catalysed by purine-nucleoside phosphorylase: deoD (BCQ_3877); purine-nucleoside phosphorylase: deoD (BCQ_1533).
* Nicotinamide D-ribonucleotide <=> NAD+. ATP + Nicotinamide D-ribonucleotide <=> Diphosphate + NAD+ (R00137, EC 2.7.7.18). Catalysed by nicotinate-nucleotide adenylyltransferase: nadD.
* NAD+ => NADP+. ATP + NAD+ <=> ADP + NADP+ (R00104, EC 2.7.1.23). Catalysed by NAD+ kinase: ppnK (BCQ_1266), ppnK (BCQ_4458).
* NAD+ => Nicotinamide. NAD+ + Histone N6-acetyl-L-lysine + H2O <=> Nicotinamide + Histone-L-lysine + O-Acetyl-ADP-ribose + H+ (R10633, EC 2.3.1.286). Catalysed by NAD-dependent protein deacetylase/lipoamidase: BCQ_2900.
* NAD+ => Nicotinamide. NAD+ + Protein N6-acetyl-L-lysine + H2O <=> Nicotinamide + Protein lysine + O-Acetyl-ADP-ribose + H+ (R10634, EC 2.3.1.286). Catalysed by NAD-dependent protein deacetylase/lipoamidase: BCQ_2900.
* Nicotinamide D-ribonucleotide => Nicotinamide-beta-riboside. Nicotinamide D-ribonucleotide + H2O <=> Nicotinamide-beta-riboside + Orthophosphate (R02323, EC 3.1.3.5). Catalysed by 5'-nucleotidase: BCQ_3891; 5'-nucleotidase / UDP-sugar diphosphatase: BCQ_2964.
* Nicotinamide-beta-riboside <=> Nicotinamide. Nicotinamide-beta-riboside + Orthophosphate <=> Nicotinamide + alpha-D-Ribose 1-phosphate (R02294, EC 2.4.2.1). Catalysed by purine-nucleoside phosphorylase: deoD; purine-nucleoside phosphorylase: deoD.

Modules complete in this genome:
* NAD biosynthesis, aspartate => quinolinate => NAD (M00115)
